Inositol phosphate metabolism in Homo sapiens
Subsystem of testcomputeFluxSplitsData (opencobra/cobratoolbox), a genome-scale metabolic model of Homo sapiens. It holds 24 reactions and 84 genes.

reaction | equation | compartment | EC | gene rule | PMID
Myo-Inositol-1-Phosphate Synthase | D-Glucose 6-Phosphate → 1D-Myo-Inositol 1-Phosphate | cytosol | 5.5.1.4 | ISYNA1 | 12941308
Myo-Inositol 1-Phosphatase | H2O + 1D-Myo-Inositol 1-Phosphate → Orthophosphate + Myo-Inositol | cytosol | 3.1.3.25 | IMPA1 or IMPA2 or MTMR1 or MTMR2 | 1377913, 2906139, 9322233
Phosphatidylinositol 4, 5-Bisphosphate 3-Kinase | ATP + Phosphatidylinositol 4,5-Bisphosphate → H+ + ADP + 1-Phosphatidyl-1D-Myo-Inositol 3,4,5-Trisphosphate | cytosol | 2.7.1.153 | (PIK3CB and PIK3R1) or (PIK3CD and PIK3R3) or (PIK3R2 and PIK3CA) or (PIK3CD and PIK3R1) or (PIK3CD and PIK3R1) or (PIK3CB and PIK3R1) or (PIK3R2 and PIK3CB) or (PIK3R1 and PIK3CA) or (HCST and PIK3CG) or (PIK3R5 and PIK3CG) or (PIK3R1 and PIK3CD) or (PIK3CA and PIK3R1) or (PIK3CA and PIK3R3) or (PIK3CA and PIK3R1) or (PIK3CB and PIK3R3) or (PIK3CD and PIK3R2) or (PIK3R1 and PIK3CB) | 12507995, 15780590, 2174051, 7624799, 7713498, 8246984, 9113989
Phosphatidylinositol-3, 4, 5-Trisphosphate 3-Phosphatase | H2O + 1-Phosphatidyl-1D-Myo-Inositol 3,4,5-Trisphosphate → Orthophosphate + 1-Phosphatidyl-1D-Myo-Inositol 3,5-Bisphosphate | cytosol | 3.1.3.67 | TPTE2 or PTEN | 7556092
HMR 6545 | H2O + 1-Phosphatidyl-1D-Myo-Inositol 3,5-Bisphosphate → Orthophosphate + 1-Phosphatidyl-1D-Myo-Inositol 3-Phosphate | cytosol | 3.1.3.- | MTMR7 or PHPT1 or MTMR1 or MTMR2 or MTMR8 or TNS2 or NT5DC3 or FIG4 or PLPPR5 or NT5C or SGPP1 or CTDSPL2 or PTPRQ or MTMR6 or DUSP11 or PTPDC1 or PLPP7 or SGPP2 or MTMR14 or INPPL1 or PMPCA or INPP5F or NT5M or PLPP6 or SACM1L or MDP1 | 7524679
Phosphatidylinositol 3-Phosphate 4-Kinase | ATP + 1-Phosphatidyl-1D-Myo-Inositol 3-Phosphate → H+ + ADP + 1-Phosphatidyl-1D-Myo-Inositol 3,4-Bisphosphate | cytosol | 2.7.1.68 | PI4K2A or PI4KA or PIP5K1A or PIP5K1C or PIP5K1B or PI4KB | 10358929, 9211928, 9367159
1-Phosphatidyl-1D-Myo-Inositol-3, 4-Bisphosphate 4-Phosphohydrolase | H2O + 1-Phosphatidyl-1D-Myo-Inositol 3,4-Bisphosphate → Orthophosphate + 1-Phosphatidyl-1D-Myo-Inositol 3-Phosphate | cytosol | 3.1.3.66 | INPP4A or INPP4B | 7426616, 7719646
Phosphatidylinositol 3-Phosphate 5-Kinase | ATP + 1-Phosphatidyl-1D-Myo-Inositol 3-Phosphate → H+ + ADP + 1-Phosphatidyl-1D-Myo-Inositol 3,5-Bisphosphate | cytosol | 2.7.1.68 | PIP5K1A or PIP5K1C or PIP5K1B | 10358929
Phosphatidylinositol 4, 5-Bisphosphate Phospholipase C | H2O + Phosphatidylinositol 4,5-Bisphosphate → H+ + Diglyceride + 1D-Myo-Inositol 1,4,5-Trisphosphate | cytosol | 3.1.4.11 | PLCB1 or PLCG2 or PLCH2 or PLCD3 or PLCZ1 or PLCD4 or PLCB2 or PLCG1 or PLCE1 or PLCD1 or PLCB4 or PLCB3 or PLCG1 or PLCL1 or PLCB4 or PLCXD2 or PLCB1 or PLCH1 | 10702670, 10702683, 10760467, 11022047, 11022048, 11118617, 12117804, 12213492, 12416999, 13333955, 15140260, 1644792, 2167438, 7607669, 7612006, 7633416, 7789993, 7835906, 7849701, 7890667, 8530101, 9345909
Inositol-1, 4, 5-Trisphosphate 3-Kinase | ATP + 1D-Myo-Inositol 1,4,5-Trisphosphate → H+ + ADP + 1D-Myo-Inositol 1,3,4,5-Tetrakisphosphate | cytosol | 2.7.1.127 | ITPKA or ITPKC or ITPKB | 11085927, 1654894, 2906139
Inositol-1, 3, 4, 5-Trisphosphate 5-Phosphatase | H2O + 1D-Myo-Inositol 1,3,4,5-Tetrakisphosphate → Orthophosphate + 1D-Myo-Inositol 1,3,4-Trisphosphate | cytosol | 3.1.3.56 | INPP5D or SYNJ1 or INPPL1 or INPP5J or SYNJ1 or INPP5J or INPP5B or INPP5E or INPP5A | 10593988, 10764818, 15261714, 2906139, 7721860, 8006039, 8013665, 8530088, 8769125, 9428629, 9824312
Inositol-1, 3, 4-Trisphosphate 1-Phosphatase | H2O + 1D-Myo-Inositol 1,3,4-Trisphosphate → Orthophosphate + 1D-Myo-Inositol 3,4-Bisphosphate | cytosol | 3.1.3.61 | INPP1 | 2906139, 8390685
Inositol-3, 4-Bisphosphate 4-Phosphatase | H2O + 1D-Myo-Inositol 3,4-Bisphosphate → Orthophosphate + 1D-Myo-Inositol 3-Phosphate | cytosol | 3.1.3.66 | INPP4A or INPP4A or INPP4B | 2906139, 7608176, 9295334
Myo-Inositol 3-Phosphatase | H2O + 1D-Myo-Inositol 3-Phosphate → Orthophosphate + Myo-Inositol | cytosol | 3.1.3.25 | IMPA1 or IMPA2 | 1377913, 2906139, 9322233
ATP:1D-Myo-Inositol-1, 3, 4-Trisphosphate 5-Phosphotransferase | ATP + 1D-Myo-Inositol 1,3,4-Trisphosphate → H+ + ADP + 1D-Myo-Inositol 1,3,4,5-Tetrakisphosphate | cytosol | 2.7.1.159 | ITPK1 | 10462449, 11060283, 15110392
D-Myo-Inositol 1, 3, 4, 5-Tetrakisphosphate 3-Phosphohydrolase | H2O + 1D-Myo-Inositol 1,3,4,5-Tetrakisphosphate → Orthophosphate + 1D-Myo-Inositol 1,4,5-Trisphosphate | cytosol | 3.1.3.62 | MINPP1 | 7317032
Phosphatidylinositol 4-Phosphate Phospholipase C | H2O + 1-Phosphatidyl-1D-Myo-Inositol 4-Phosphate → H+ + Diglyceride + (1R,2R,3R,4R,5R,6S)-2,3,5,6-Tetrahydroxy-4-(Phosphonatooxy)Cyclohexyl Phosphate | cytosol | 2.7.1.68 | PLCB1 or PLCE1 or PLCH2 or PLCD3 or PLCZ1 or PLCH1 or PLCL1 or PLCB3 or PLCD1 or PLCXD2 or PLCB4 or PLCB1 or PLCG1 or PLCG1 or PLCG2 or PLCB2 or PLCB4 or PLCD4 | 10702670, 10702683, 10760467, 11022047, 11022048, 11118617, 12117804, 12213492, 12416999, 13333955, 15140260, 1644792, 2167438, 7607669, 7612006, 7633416, 7789993, 7835906, 7849701, 7890667, 8530101, 9345909
Inositol-1, 4-Bisphosphate 1-Phosphatase | H2O + (1R,2R,3R,4R,5R,6S)-2,3,5,6-Tetrahydroxy-4-(Phosphonatooxy)Cyclohexyl Phosphate → Orthophosphate + 1D-Myo-Inositol 4-Phosphate | cytosol | 3.1.3.61 | INPP1 | 2906139, 8390685
Myo-Inositol 4-Phosphatase | H2O + 1D-Myo-Inositol 4-Phosphate → Orthophosphate + Myo-Inositol | cytosol | 3.1.3.25 | IMPA1 or IMPA2 | 1377913, 2906139, 9322233
Phosphatidylinositol-4-Phosphate 4-Phosphatase | H2O + 1-Phosphatidyl-1D-Myo-Inositol 4-Phosphate → Orthophosphate + 1-Phosphatidyl-1D-Myo-Inositol | cytosol | 2.7.1.68 | - | 2425833
Phosphatidylinositol-5-Phosphate 3-Kinase | ATP + 1-Phosphatidyl-1D-Myo-Inositol 5-Phosphate → H+ + ADP + 1-Phosphatidyl-1D-Myo-Inositol 3,5-Bisphosphate | cytosol | 2.7.1.153 | (PIK3R1 and PIK3CB) or (PIK3R5 and PIK3CG) or (PIK3R1 and PIK3CA) or (PIK3CD and PIK3R1) or (PIK3C2B) or (PIK3C2A) or (PIK3CD and PIK3R2) or (PIK3R1 and PIK3CD) or (PIK3R2 and PIK3CB) or (PIK3CA and PIK3R1) or (PIK3C2G) or (PIK3CA and PIK3R3) or (PIK3CB and PIK3R1) or (HCST and PIK3CG) or (PIK3CB and PIK3R3) or (PIK3CD and PIK3R1) or (PIK3R2 and PIK3CA) or (PIK3C3) or (PIK3CD and PIK3R3) or (PIK3CB and PIK3R1) or (PIK3CA and PIK3R1) | 10358929
5-Diphosphoinositol-1, 2, 3, 4, 6-Pentakisphosphate Diphosphohydrolase, Nuclear | H2O + 5-Diphosphoinositol Pentakisphosphate → H+ + Myo-Inositol Hexakisphosphate + Orthophosphate | nucleus | 3.6.1.52 | IP6K2 or IP6K1 or IP6K2 or IP6K2 or IP6K1 or IP6K2 or IP6K3 or IP6K2 or IP6K2 | 11502751
Phosphatidylinositol-3, 4, 5-Trisphosphate 3-Phosphatase | H2O + 1-Phosphatidyl-1D-Myo-Inositol 5-Phosphate → Orthophosphate + 1-Phosphatidyl-1D-Myo-Inositol | cytosol | 3.1.3.67 | TPTE2 or PTEN | 7556092, 9367831
ATP:1D-Myo-Inositol-Hexakisphosphate 5-Phosphotransferase | ATP + Myo-Inositol Hexakisphosphate → ADP + 5-Diphosphoinositol Pentakisphosphate | cytosol | 2.7.4.21 | IP6K2 or PPIP5K2 or IP6K3 or PPIP5K1 or IP6K1 | -